Taurine and hypotaurine metabolism in Porphyromonas endodontalis (metagenomic species pangenome msp_1456c)
Subsystem of Gut microbiome atlas model msp_1456c, a genome-scale metabolic model of Porphyromonas endodontalis (metagenomic species pangenome msp_1456c). It holds 3 reactions.
The model file names no subsystems; reactions are grouped by the subsystem or pathway that their identifiers have in BiGG, VMH, KEGG or MetaCyc, so a group may be only a fragment of its pathway.

1. Acetyl-CoA:orthophosphate acetyltransferase, EC 2.3.1.8
   Phosphate + Acetyl-CoA + H+ <-> CoA + Acetylphosphate  (cytosol)

2. ATP:acetate phosphotransferase, EC 2.7.2.1, 2.7.2.15
   ADP + Acetylphosphate -> ATP + Acetate + H+  (cytosol)

3. rxn01758
   H2O + NAD + 3-Sulfinoalanine -> NADH + H+ + L-Cysteate  (cytosol)